One subsystem of phaeogem Ectocarpus sp6 SP, a genome-scale metabolic model of Ectocarpus: 6 reactions and 19 genes.

1. (R)-Mevalonate:NADP+ oxidoreductase (CoA acylating)
   2 NADP+ + CoA + (R)-mevalonate <=> 2 H+ + 2 NADPH + (S)-3-hydroxy-3-methylglutaryl-CoA  (cytosol)
   Genes: (Ecto_sp6_S_contig65_15383_1) or (Ecto_sp6_S_contig38_10908_1) or (Ecto_sp6_S_contig7_15941_1)

2. (S)-3-Hydroxy-3-methylglutaryl-CoA acetoacetyl-CoA-lyase
   acetoacetyl-CoA + H2O + acetyl-CoA <=> H+ + CoA + (S)-3-hydroxy-3-methylglutaryl-CoA  (cytosol)
   Genes: (Ecto_sp6_S_contig52_13675_1) or (Ecto_sp6_S_contig62_15040_1) or (Ecto_sp6_S_contig62_15040_1 and Ecto_sp6_S_contig88_17859_1) or (Ecto_sp6_S_contig88_17859_1) or (Ecto_sp6_S_contig23_7197_1)

3. Acetyl-CoA:acetyl-CoA C-acetyltransferase
   2 acetyl-CoA <=> acetoacetyl-CoA + CoA  (cytosol)
   Genes: (Ecto_sp6_S_contig43_12239_1) or (Ecto_sp6_S_contig28_8347_1) or (Ecto_sp6_S_contig101_808_1) or (Ecto_sp6_S_contig58_14411_1) or (Ecto_sp6_S_contig13_2729_1) or (Ecto_sp6_S_contig8_17181_1) or (Ecto_sp6_S_contig3_8896_1)

4. ATP:(R)-mevalonate 5-phosphotransferase
   (R)-mevalonate + ATP <=> H+ + (R)-5-phosphomevalonate + ADP  (cytosol)
   Genes: Ecto_sp6_S_contig13_2692_1

5. ATP:isopentenyl phosphate phosphotransferase
   3-methylbut-3-en-1-yl phosphate + ATP <=> 3-methylbut-3-en-1-yl diphosphate + ADP  (cytosol)
   Genes: Ecto_sp6_S_contig3_9090_1

6. Isopentenyl-diphosphate delta3-delta2-isomerase
   3-methylbut-3-en-1-yl diphosphate <=> prenyl diphosphate  (cytosol)
   Genes: (Ecto_sp6_S_contig63_15233_1) or (Ecto_sp6_S_contig151_4222_1) or (Ecto_sp6_S_contig54_13954_1)

Subsystem: mevalonate pathway II (archaea)